ecModel (SysBioChalmers/EnzymeConstrained_humanModels): Glycerolipid metabolism (part 2 of 2)
Organism: Homo sapiens
300 reactions and 41 genes.

- 0.0030259 prot_Q53EU6 [extracellular] + pmet_HMR_0522 [cytosol] → 1-acylglycerol-3P-linolen [cytosol] + CoA [cytosol]. (No2), encoded by GPAT3.
- 0.0030259 prot_Q86UL3 [extracellular] + pmet_HMR_0522 [cytosol] → 1-acylglycerol-3P-linolen [cytosol] + CoA [cytosol]. (No3), encoded by GPAT4.
- (6Z,9Z,12Z,15Z)-octadecatetraenoyl-CoA + sn-glycerol-3-phosphate → pmet_HMR_0523 in the cytosol. (arm), encoded by GPAM or GPAT3 or GPAT4.
- 0.0030259 prot_Q9HCL2 [extracellular] + pmet_HMR_0523 [cytosol] → 1-acylglycerol-3P-6,9,12,15-octa [cytosol] + CoA [cytosol]. (No1), encoded by GPAM.
- 0.0030259 prot_Q53EU6 [extracellular] + pmet_HMR_0523 [cytosol] → 1-acylglycerol-3P-6,9,12,15-octa [cytosol] + CoA [cytosol]. (No2), encoded by GPAT3.
- 0.0030259 prot_Q86UL3 [extracellular] + pmet_HMR_0523 [cytosol] → 1-acylglycerol-3P-6,9,12,15-octa [cytosol] + CoA [cytosol]. (No3), encoded by GPAT4.
- (8Z,11Z,14Z,17Z)-eicosatetraenoyl-CoA + sn-glycerol-3-phosphate → pmet_HMR_0524 in the cytosol. (arm), encoded by GPAM or GPAT3 or GPAT4.
- 0.0030259 prot_Q9HCL2 [extracellular] + pmet_HMR_0524 [cytosol] → 1-acylglycerol-3P-8,11,14,17-eico [cytosol] + CoA [cytosol]. (No1), encoded by GPAM.
- 0.0030259 prot_Q53EU6 [extracellular] + pmet_HMR_0524 [cytosol] → 1-acylglycerol-3P-8,11,14,17-eico [cytosol] + CoA [cytosol]. (No2), encoded by GPAT3.
- 0.0030259 prot_Q86UL3 [extracellular] + pmet_HMR_0524 [cytosol] → 1-acylglycerol-3P-8,11,14,17-eico [cytosol] + CoA [cytosol]. (No3), encoded by GPAT4.
- (5Z,8Z,11Z,14Z,17Z)-eicosapentaenoyl-CoA + sn-glycerol-3-phosphate → pmet_HMR_0525 in the cytosol. (arm), encoded by GPAM or GPAT3 or GPAT4.
- 0.0030259 prot_Q9HCL2 [extracellular] + pmet_HMR_0525 [cytosol] → 1-acylglycerol-3P-5,8,11,14,17-eico [cytosol] + CoA [cytosol]. (No1), encoded by GPAM.
- 0.0030259 prot_Q53EU6 [extracellular] + pmet_HMR_0525 [cytosol] → 1-acylglycerol-3P-5,8,11,14,17-eico [cytosol] + CoA [cytosol]. (No2), encoded by GPAT3.
- 0.0030259 prot_Q86UL3 [extracellular] + pmet_HMR_0525 [cytosol] → 1-acylglycerol-3P-5,8,11,14,17-eico [cytosol] + CoA [cytosol]. (No3), encoded by GPAT4.
- (7Z,10Z,13Z,16Z,19Z)-docosapentaenoyl-CoA + sn-glycerol-3-phosphate → pmet_HMR_0526 in the cytosol. (arm), encoded by GPAM or GPAT3 or GPAT4.
- 0.0030259 prot_Q9HCL2 [extracellular] + pmet_HMR_0526 [cytosol] → 1-acylglycerol-3P-7,10,13,16,19-docosa [cytosol] + CoA [cytosol]. (No1), encoded by GPAM.
- 0.0030259 prot_Q53EU6 [extracellular] + pmet_HMR_0526 [cytosol] → 1-acylglycerol-3P-7,10,13,16,19-docosa [cytosol] + CoA [cytosol]. (No2), encoded by GPAT3.
- 0.0030259 prot_Q86UL3 [extracellular] + pmet_HMR_0526 [cytosol] → 1-acylglycerol-3P-7,10,13,16,19-docosa [cytosol] + CoA [cytosol]. (No3), encoded by GPAT4.
- (9Z,12Z,15Z,18Z,21Z)-tetracosapentaenoyl-CoA + sn-glycerol-3-phosphate → pmet_HMR_0527 in the cytosol. (arm), encoded by GPAM or GPAT3 or GPAT4.
- 0.0030259 prot_Q9HCL2 [extracellular] + pmet_HMR_0527 [cytosol] → 1-acylglycerol-3P-9,12,15,18,21-tetra [cytosol] + CoA [cytosol]. (No1), encoded by GPAM.
- 0.0030259 prot_Q53EU6 [extracellular] + pmet_HMR_0527 [cytosol] → 1-acylglycerol-3P-9,12,15,18,21-tetra [cytosol] + CoA [cytosol]. (No2), encoded by GPAT3.
- 0.0030259 prot_Q86UL3 [extracellular] + pmet_HMR_0527 [cytosol] → 1-acylglycerol-3P-9,12,15,18,21-tetra [cytosol] + CoA [cytosol]. (No3), encoded by GPAT4.
- (6Z,9Z,12Z,15Z,18Z,21Z)-tetracosahexaenoyl-CoA + sn-glycerol-3-phosphate → pmet_HMR_0528 in the cytosol. (arm), encoded by GPAM or GPAT3 or GPAT4.
- 0.0030259 prot_Q9HCL2 [extracellular] + pmet_HMR_0528 [cytosol] → 1-acylglycerol-3P-6,9,12,15,18,21-tetra [cytosol] + CoA [cytosol]. (No1), encoded by GPAM.
- 0.0030259 prot_Q53EU6 [extracellular] + pmet_HMR_0528 [cytosol] → 1-acylglycerol-3P-6,9,12,15,18,21-tetra [cytosol] + CoA [cytosol]. (No2), encoded by GPAT3.
- 0.0030259 prot_Q86UL3 [extracellular] + pmet_HMR_0528 [cytosol] → 1-acylglycerol-3P-6,9,12,15,18,21-tetra [cytosol] + CoA [cytosol]. (No3), encoded by GPAT4.
- (4Z,7Z,10Z,13Z,16Z,19Z)-docosahexaenoyl-CoA + sn-glycerol-3-phosphate → pmet_HMR_0529 in the cytosol. (arm), encoded by GPAM or GPAT3 or GPAT4.
- 0.0030259 prot_Q9HCL2 [extracellular] + pmet_HMR_0529 [cytosol] → 1-acylglycerol-3P-4,7,10,13,16,19-doco [cytosol] + CoA [cytosol]. (No1), encoded by GPAM.
- 0.0030259 prot_Q53EU6 [extracellular] + pmet_HMR_0529 [cytosol] → 1-acylglycerol-3P-4,7,10,13,16,19-doco [cytosol] + CoA [cytosol]. (No2), encoded by GPAT3.
- 0.0030259 prot_Q86UL3 [extracellular] + pmet_HMR_0529 [cytosol] → 1-acylglycerol-3P-4,7,10,13,16,19-doco [cytosol] + CoA [cytosol]. (No3), encoded by GPAT4.
- (11Z,14Z,17Z)-eicosatrienoyl-CoA + sn-glycerol-3-phosphate → pmet_HMR_0530 in the cytosol. (arm), encoded by GPAM or GPAT3 or GPAT4.
- 0.0030259 prot_Q9HCL2 [extracellular] + pmet_HMR_0530 [cytosol] → 1-acylglycerol-3P-11,14,17-eico [cytosol] + CoA [cytosol]. (No1), encoded by GPAM.
- 0.0030259 prot_Q53EU6 [extracellular] + pmet_HMR_0530 [cytosol] → 1-acylglycerol-3P-11,14,17-eico [cytosol] + CoA [cytosol]. (No2), encoded by GPAT3.
- 0.0030259 prot_Q86UL3 [extracellular] + pmet_HMR_0530 [cytosol] → 1-acylglycerol-3P-11,14,17-eico [cytosol] + CoA [cytosol]. (No3), encoded by GPAT4.
- 13,16,19-docosatrienoyl-CoA + sn-glycerol-3-phosphate → pmet_HMR_0531 in the cytosol. (arm), encoded by GPAM or GPAT3 or GPAT4.
- 0.0030259 prot_Q9HCL2 [extracellular] + pmet_HMR_0531 [cytosol] → 1-acylglycerol-3P-13,16,19-doco [cytosol] + CoA [cytosol]. (No1), encoded by GPAM.
- 0.0030259 prot_Q53EU6 [extracellular] + pmet_HMR_0531 [cytosol] → 1-acylglycerol-3P-13,16,19-doco [cytosol] + CoA [cytosol]. (No2), encoded by GPAT3.
- 0.0030259 prot_Q86UL3 [extracellular] + pmet_HMR_0531 [cytosol] → 1-acylglycerol-3P-13,16,19-doco [cytosol] + CoA [cytosol]. (No3), encoded by GPAT4.
- 10,13,16,19-docosatetraenoyl-CoA + sn-glycerol-3-phosphate → pmet_HMR_0532 in the cytosol. (arm), encoded by GPAM or GPAT3 or GPAT4.
- 0.0030259 prot_Q9HCL2 [extracellular] + pmet_HMR_0532 [cytosol] → 1-acylglycerol-3P-10,13,16,19-doco [cytosol] + CoA [cytosol]. (No1), encoded by GPAM.
- 0.0030259 prot_Q53EU6 [extracellular] + pmet_HMR_0532 [cytosol] → 1-acylglycerol-3P-10,13,16,19-doco [cytosol] + CoA [cytosol]. (No2), encoded by GPAT3.
- 0.0030259 prot_Q86UL3 [extracellular] + pmet_HMR_0532 [cytosol] → 1-acylglycerol-3P-10,13,16,19-doco [cytosol] + CoA [cytosol]. (No3), encoded by GPAT4.
- 12,15,18,21-tetracosatetraenoyl-CoA + sn-glycerol-3-phosphate → pmet_HMR_0533 in the cytosol. (arm), encoded by GPAM or GPAT3 or GPAT4.
- 0.0030259 prot_Q9HCL2 [extracellular] + pmet_HMR_0533 [cytosol] → 1-acylglycerol-3P-12,15,18,21-tetra [cytosol] + CoA [cytosol]. (No1), encoded by GPAM.
- 0.0030259 prot_Q53EU6 [extracellular] + pmet_HMR_0533 [cytosol] → 1-acylglycerol-3P-12,15,18,21-tetra [cytosol] + CoA [cytosol]. (No2), encoded by GPAT3.
- 0.0030259 prot_Q86UL3 [extracellular] + pmet_HMR_0533 [cytosol] → 1-acylglycerol-3P-12,15,18,21-tetra [cytosol] + CoA [cytosol]. (No3), encoded by GPAT4.
- linoleoyl-CoA + sn-glycerol-3-phosphate → pmet_HMR_0534 in the cytosol. (arm), encoded by GPAM or GPAT3 or GPAT4.
- 0.0030259 prot_Q9HCL2 [extracellular] + pmet_HMR_0534 [cytosol] → 1-acylglycerol-3P-lin [cytosol] + CoA [cytosol]. (No1), encoded by GPAM.
- 0.0030259 prot_Q53EU6 [extracellular] + pmet_HMR_0534 [cytosol] → 1-acylglycerol-3P-lin [cytosol] + CoA [cytosol]. (No2), encoded by GPAT3.
- 0.0030259 prot_Q86UL3 [extracellular] + pmet_HMR_0534 [cytosol] → 1-acylglycerol-3P-lin [cytosol] + CoA [cytosol]. (No3), encoded by GPAT4.
- gamma-linolenoyl-CoA + sn-glycerol-3-phosphate → pmet_HMR_0535 in the cytosol. (arm), encoded by GPAM or GPAT3 or GPAT4.
- 0.0030259 prot_Q9HCL2 [extracellular] + pmet_HMR_0535 [cytosol] → 1-acylglycerol-3P-gamma-lin [cytosol] + CoA [cytosol]. (No1), encoded by GPAM.
- 0.0030259 prot_Q53EU6 [extracellular] + pmet_HMR_0535 [cytosol] → 1-acylglycerol-3P-gamma-lin [cytosol] + CoA [cytosol]. (No2), encoded by GPAT3.
- 0.0030259 prot_Q86UL3 [extracellular] + pmet_HMR_0535 [cytosol] → 1-acylglycerol-3P-gamma-lin [cytosol] + CoA [cytosol]. (No3), encoded by GPAT4.
- dihomo-gamma-linolenoyl-CoA + sn-glycerol-3-phosphate → pmet_HMR_0536 in the cytosol. (arm), encoded by GPAM or GPAT3 or GPAT4.
- 0.0030259 prot_Q9HCL2 [extracellular] + pmet_HMR_0536 [cytosol] → 1-acylglycerol-3P-dihomo-gamma [cytosol] + CoA [cytosol]. (No1), encoded by GPAM.
- 0.0030259 prot_Q53EU6 [extracellular] + pmet_HMR_0536 [cytosol] → 1-acylglycerol-3P-dihomo-gamma [cytosol] + CoA [cytosol]. (No2), encoded by GPAT3.
- 0.0030259 prot_Q86UL3 [extracellular] + pmet_HMR_0536 [cytosol] → 1-acylglycerol-3P-dihomo-gamma [cytosol] + CoA [cytosol]. (No3), encoded by GPAT4.
- arachidonyl-CoA + sn-glycerol-3-phosphate → pmet_HMR_0537 in the cytosol. (arm), encoded by GPAM or GPAT3 or GPAT4.
- 0.0030259 prot_Q9HCL2 [extracellular] + pmet_HMR_0537 [cytosol] → 1-acylglycerol-3P-arach [cytosol] + CoA [cytosol]. (No1), encoded by GPAM.
- 0.0030259 prot_Q53EU6 [extracellular] + pmet_HMR_0537 [cytosol] → 1-acylglycerol-3P-arach [cytosol] + CoA [cytosol]. (No2), encoded by GPAT3.
- 0.0030259 prot_Q86UL3 [extracellular] + pmet_HMR_0537 [cytosol] → 1-acylglycerol-3P-arach [cytosol] + CoA [cytosol]. (No3), encoded by GPAT4.
- (7Z,10Z,13Z,16Z)-docosatetraenoyl-CoA + sn-glycerol-3-phosphate → pmet_HMR_0538 in the cytosol. (arm), encoded by GPAM or GPAT3 or GPAT4.
- 0.0030259 prot_Q9HCL2 [extracellular] + pmet_HMR_0538 [cytosol] → 1-acylglycerol-3P-7,10,13,16-docosa [cytosol] + CoA [cytosol]. (No1), encoded by GPAM.
- 0.0030259 prot_Q53EU6 [extracellular] + pmet_HMR_0538 [cytosol] → 1-acylglycerol-3P-7,10,13,16-docosa [cytosol] + CoA [cytosol]. (No2), encoded by GPAT3.
- 0.0030259 prot_Q86UL3 [extracellular] + pmet_HMR_0538 [cytosol] → 1-acylglycerol-3P-7,10,13,16-docosa [cytosol] + CoA [cytosol]. (No3), encoded by GPAT4.
- (9Z,12Z,15Z,18Z)-tetracosatetraenoyl-CoA + sn-glycerol-3-phosphate → pmet_HMR_0539 in the cytosol. (arm), encoded by GPAM or GPAT3 or GPAT4.
- 0.0030259 prot_Q9HCL2 [extracellular] + pmet_HMR_0539 [cytosol] → 1-acylglycerol-3P-9,12,15,18-tetraco [cytosol] + CoA [cytosol]. (No1), encoded by GPAM.
- 0.0030259 prot_Q53EU6 [extracellular] + pmet_HMR_0539 [cytosol] → 1-acylglycerol-3P-9,12,15,18-tetraco [cytosol] + CoA [cytosol]. (No2), encoded by GPAT3.
- 0.0030259 prot_Q86UL3 [extracellular] + pmet_HMR_0539 [cytosol] → 1-acylglycerol-3P-9,12,15,18-tetraco [cytosol] + CoA [cytosol]. (No3), encoded by GPAT4.
- (6Z,9Z,12Z,15Z,18Z)-tetracosapentaenoyl-CoA + sn-glycerol-3-phosphate → pmet_HMR_0540 in the cytosol. (arm), encoded by GPAM or GPAT3 or GPAT4.
- 0.0030259 prot_Q9HCL2 [extracellular] + pmet_HMR_0540 [cytosol] → 1-acylglycerol-3P-6,9,12,15,18-tetraco [cytosol] + CoA [cytosol]. (No1), encoded by GPAM.
- 0.0030259 prot_Q53EU6 [extracellular] + pmet_HMR_0540 [cytosol] → 1-acylglycerol-3P-6,9,12,15,18-tetraco [cytosol] + CoA [cytosol]. (No2), encoded by GPAT3.
- 0.0030259 prot_Q86UL3 [extracellular] + pmet_HMR_0540 [cytosol] → 1-acylglycerol-3P-6,9,12,15,18-tetraco [cytosol] + CoA [cytosol]. (No3), encoded by GPAT4.
- (4Z,7Z,10Z,13Z,16Z)-docosapentaenoyl-CoA + sn-glycerol-3-phosphate → pmet_HMR_0541 in the cytosol. (arm), encoded by GPAM or GPAT3 or GPAT4.
- 0.0030259 prot_Q9HCL2 [extracellular] + pmet_HMR_0541 [cytosol] → 1-acylglycerol-3P-4,7,10,13,16-docosa [cytosol] + CoA [cytosol]. (No1), encoded by GPAM.
- 0.0030259 prot_Q53EU6 [extracellular] + pmet_HMR_0541 [cytosol] → 1-acylglycerol-3P-4,7,10,13,16-docosa [cytosol] + CoA [cytosol]. (No2), encoded by GPAT3.
- 0.0030259 prot_Q86UL3 [extracellular] + pmet_HMR_0541 [cytosol] → 1-acylglycerol-3P-4,7,10,13,16-docosa [cytosol] + CoA [cytosol]. (No3), encoded by GPAT4.
- (11Z,14Z)-eicosadienoyl-CoA + sn-glycerol-3-phosphate → pmet_HMR_0542 in the cytosol. (arm), encoded by GPAM or GPAT3 or GPAT4.
- 0.0030259 prot_Q9HCL2 [extracellular] + pmet_HMR_0542 [cytosol] → 1-acylglycerol-3P-11,14-eicosa [cytosol] + CoA [cytosol]. (No1), encoded by GPAM.
- 0.0030259 prot_Q53EU6 [extracellular] + pmet_HMR_0542 [cytosol] → 1-acylglycerol-3P-11,14-eicosa [cytosol] + CoA [cytosol]. (No2), encoded by GPAT3.
- 0.0030259 prot_Q86UL3 [extracellular] + pmet_HMR_0542 [cytosol] → 1-acylglycerol-3P-11,14-eicosa [cytosol] + CoA [cytosol]. (No3), encoded by GPAT4.
- (13Z,16Z)-docosadienoyl-CoA + sn-glycerol-3-phosphate → pmet_HMR_0543 in the cytosol. (arm), encoded by GPAM or GPAT3 or GPAT4.
- 0.0030259 prot_Q9HCL2 [extracellular] + pmet_HMR_0543 [cytosol] → 1-acylglycerol-3P-13,16-docosa [cytosol] + CoA [cytosol]. (No1), encoded by GPAM.
- 0.0030259 prot_Q53EU6 [extracellular] + pmet_HMR_0543 [cytosol] → 1-acylglycerol-3P-13,16-docosa [cytosol] + CoA [cytosol]. (No2), encoded by GPAT3.
- 0.0030259 prot_Q86UL3 [extracellular] + pmet_HMR_0543 [cytosol] → 1-acylglycerol-3P-13,16-docosa [cytosol] + CoA [cytosol]. (No3), encoded by GPAT4.
- 10,13,16-docosatrienoyl-CoA + sn-glycerol-3-phosphate → pmet_HMR_0544 in the cytosol. (arm), encoded by GPAM or GPAT3 or GPAT4.
- 0.0030259 prot_Q9HCL2 [extracellular] + pmet_HMR_0544 [cytosol] → 1-acylglycerol-3P-10,13,16-docosa [cytosol] + CoA [cytosol]. (No1), encoded by GPAM.
- 0.0030259 prot_Q53EU6 [extracellular] + pmet_HMR_0544 [cytosol] → 1-acylglycerol-3P-10,13,16-docosa [cytosol] + CoA [cytosol]. (No2), encoded by GPAT3.
- 0.0030259 prot_Q86UL3 [extracellular] + pmet_HMR_0544 [cytosol] → 1-acylglycerol-3P-10,13,16-docosa [cytosol] + CoA [cytosol]. (No3), encoded by GPAT4.
- 1-acylglycerol-LD-TG1 pool [cytosol] + ATP [cytosol] + 7.7809e-07 prot_Q53H12 [extracellular] → 1-acylglycerol-3P-LD-TG1 pool [cytosol] + ADP [cytosol]. (No1), encoded by AGK.
- 1-acylglycerol-3P-LD-TG1 pool + acyl-CoA-LD-TG2 pool → pmet_HMR_0588 in the cytosol. (arm), encoded by ABHD5 or AGPAT4 or MBOAT2 or AGPAT5 or AGPAT3 or AGPAT2 or MBOAT1 or LCLAT1 or AGPAT1.
- pmet_HMR_0588 [cytosol] + 1.4172e-07 prot_Q8WTS1 [extracellular] → CoA [cytosol] + phosphatidate-LD-TAG pool [cytosol]. (No1), encoded by ABHD5.
- H2O + phosphatidate-LD-TAG pool → pmet_HMR_0596 in the cytosol. (arm), encoded by PLPP1 or LPIN2 or PLPPR2 or PLPPR4 or LPIN3 or LPIN1 or PLPP2 or PLPP5 or PLPP3 or PLPP4.
- 7.8468e-07 prot_O14494 [extracellular] + pmet_HMR_0596 [cytosol] → 1,2-diacylglycerol-LD-TAG pool [cytosol] + Pi [cytosol]. (No1), encoded by PLPP1.
- 7.8468e-07 prot_Q92539 [extracellular] + pmet_HMR_0596 [cytosol] → 1,2-diacylglycerol-LD-TAG pool [cytosol] + Pi [cytosol]. (No2), encoded by LPIN2.
- 7.8468e-07 prot_Q96GM1 [extracellular] + pmet_HMR_0596 [cytosol] → 1,2-diacylglycerol-LD-TAG pool [cytosol] + Pi [cytosol]. (No3), encoded by PLPPR2.
- 7.8468e-07 prot_Q7Z2D5 [extracellular] + pmet_HMR_0596 [cytosol] → 1,2-diacylglycerol-LD-TAG pool [cytosol] + Pi [cytosol]. (No4), encoded by PLPPR4.
- 7.8468e-07 prot_Q9BQK8 [extracellular] + pmet_HMR_0596 [cytosol] → 1,2-diacylglycerol-LD-TAG pool [cytosol] + Pi [cytosol]. (No5), encoded by LPIN3.
- 7.8468e-07 prot_Q14693 [extracellular] + pmet_HMR_0596 [cytosol] → 1,2-diacylglycerol-LD-TAG pool [cytosol] + Pi [cytosol]. (No6), encoded by LPIN1.
- 7.8468e-07 prot_O43688 [extracellular] + pmet_HMR_0596 [cytosol] → 1,2-diacylglycerol-LD-TAG pool [cytosol] + Pi [cytosol]. (No7), encoded by PLPP2.
- 7.8468e-07 prot_Q8NEB5 [extracellular] + pmet_HMR_0596 [cytosol] → 1,2-diacylglycerol-LD-TAG pool [cytosol] + Pi [cytosol]. (No8), encoded by PLPP5.
- 7.8468e-07 prot_O14495 [extracellular] + pmet_HMR_0596 [cytosol] → 1,2-diacylglycerol-LD-TAG pool [cytosol] + Pi [cytosol]. (No9), encoded by PLPP3.
- 7.8468e-07 prot_Q5VZY2 [extracellular] + pmet_HMR_0596 [cytosol] → 1,2-diacylglycerol-LD-TAG pool [cytosol] + Pi [cytosol]. (No10), encoded by PLPP4.
- pmet_HMR_0588 [cytosol] + 1.4172e-07 prot_Q9NRZ5 [extracellular] → CoA [cytosol] + phosphatidate-LD-TAG pool [cytosol]. (No2), encoded by AGPAT4.
- 1.4172e-07 prot_Q6ZWT7 [extracellular] + pmet_HMR_0588 [cytosol] → CoA [cytosol] + phosphatidate-LD-TAG pool [cytosol]. (No3), encoded by MBOAT2.
- pmet_HMR_0588 [cytosol] + 1.4172e-07 prot_Q9NUQ2 [extracellular] → CoA [cytosol] + phosphatidate-LD-TAG pool [cytosol]. (No4), encoded by AGPAT5.
- pmet_HMR_0588 [cytosol] + 1.4172e-07 prot_Q9NRZ7 [extracellular] → CoA [cytosol] + phosphatidate-LD-TAG pool [cytosol]. (No5), encoded by AGPAT3.
- pmet_HMR_0588 [cytosol] + 1.4172e-07 prot_O15120 [extracellular] → CoA [cytosol] + phosphatidate-LD-TAG pool [cytosol]. (No6), encoded by AGPAT2.
- 1.4172e-07 prot_Q6ZNC8 [extracellular] + pmet_HMR_0588 [cytosol] → CoA [cytosol] + phosphatidate-LD-TAG pool [cytosol]. (No7), encoded by MBOAT1.
- 1.4172e-07 prot_Q6UWP7 [extracellular] + pmet_HMR_0588 [cytosol] → CoA [cytosol] + phosphatidate-LD-TAG pool [cytosol]. (No8), encoded by LCLAT1.
- pmet_HMR_0588 [cytosol] + 1.4172e-07 prot_Q99943 [extracellular] → CoA [cytosol] + phosphatidate-LD-TAG pool [cytosol]. (No9), encoded by AGPAT1.
- 1-acylglycerol-LD-PC pool [cytosol] + ATP [cytosol] + 7.7809e-07 prot_Q53H12 [extracellular] → 1-acylglycerol-3P-LD-PC pool [cytosol] + ADP [cytosol] + H+ [cytosol]. (No1), encoded by AGK.
- 1-acylglycerol-LD-PE pool [cytosol] + ATP [cytosol] + 7.7809e-07 prot_Q53H12 [extracellular] → 1-acylglycerol-3P-LD-PE pool [cytosol] + ADP [cytosol] + H+ [cytosol]. (No1), encoded by AGK.
- 1-acylglycerol-LD-PS pool [cytosol] + ATP [cytosol] + 7.7809e-07 prot_Q53H12 [extracellular] → 1-acylglycerol-3P-LD-PS pool [cytosol] + ADP [cytosol] + H+ [cytosol]. (No1), encoded by AGK.
- 1-acylglycerol-LD-PI pool [cytosol] + ATP [cytosol] + 7.7809e-07 prot_Q53H12 [extracellular] → 1-acylglycerol-3P-LD-PI pool [cytosol] + ADP [cytosol] + H+ [cytosol]. (No1), encoded by AGK.
- 1-acylglycerol-LD-SM pool [cytosol] + ATP [cytosol] + 7.7809e-07 prot_Q53H12 [extracellular] → 1-acylglycerol-3P-LD-SM pool [cytosol] + ADP [cytosol] + H+ [cytosol]. (No1), encoded by AGK.
- H2O + PC-LD pool → pmet_HMR_5254 in the lysosome. (arm), encoded by PLA2G4C or PLA2G12A or JMJD7-PLA2G4B or PLAAT3 or PLA2G6 or PLA2G2A or PLA2G4B.
- pmet_HMR_5254 [lysosome] + 1.3275e-08 prot_Q9UP65 [extracellular] → 2-lysolecithin pool [lysosome] + fatty acid-LD-PC pool [lysosome]. (No1), encoded by PLA2G4C.
- pmet_HMR_5254 [lysosome] + 1.3275e-08 prot_Q9BZM1 [extracellular] → 2-lysolecithin pool [lysosome] + fatty acid-LD-PC pool [lysosome]. (No2), encoded by PLA2G12A.
- pmet_HMR_5254 [lysosome] + 0.00025253 prot_P53816 [extracellular] → 2-lysolecithin pool [lysosome] + fatty acid-LD-PC pool [lysosome]. (No3), encoded by PLAAT3.
- pmet_HMR_5254 [lysosome] + 1.3275e-08 prot_O60733 [extracellular] → 2-lysolecithin pool [lysosome] + fatty acid-LD-PC pool [lysosome]. (No4), encoded by PLA2G6.
- pmet_HMR_5254 [lysosome] + 1.3275e-08 prot_P14555 [extracellular] → 2-lysolecithin pool [lysosome] + fatty acid-LD-PC pool [lysosome]. (No5), encoded by PLA2G2A.
- pmet_HMR_5254 [lysosome] + 1.3275e-08 prot_P0C869 [extracellular] → 2-lysolecithin pool [lysosome] + fatty acid-LD-PC pool [lysosome]. (No6), encoded by PLA2G4B.
- 1-alkyl-2-acylglycerol + CDP-ethanolamine → pmet_HMR_7599 in the cytosol. (arm), encoded by CEPT1 or SELENOI.
- pmet_HMR_7599 [cytosol] + 0.0046975 prot_Q9Y6K0 [extracellular] → 1-alkyl-2-acylglycerophosphoethanolamine [cytosol] + CMP [cytosol]. (No1), encoded by CEPT1.
- pmet_HMR_7599 [cytosol] + 0.0046975 prot_Q9C0D9 [extracellular] → 1-alkyl-2-acylglycerophosphoethanolamine [cytosol] + CMP [cytosol]. (No2), encoded by SELENOI.
- glyceraldehyde + H+ + NADPH → pmet_HMR_0453 in the cytosol. (arm), encoded by AKR1B1 or AKR1A1 or ADH5 or AKR1B10.
- 1.9425e-06 prot_P15121 [extracellular] + pmet_HMR_0453 [cytosol] → glycerol [cytosol] + NADP+ [cytosol]. (No1), encoded by AKR1B1.
- glycerol + NADP+ → pmet_HMR_0453_REV in the cytosol. (reversible) (arm), encoded by AKR1B1 or AKR1A1 or ADH5 or AKR1B10.
- 1.9425e-06 prot_P15121 [extracellular] + pmet_HMR_0453_REV [cytosol] → glyceraldehyde [cytosol] + H+ [cytosol] + NADPH [cytosol]. (reversible) (No1), encoded by AKR1B1.
- glyceraldehyde + H2O + NAD+ → pmet_HMR_0456 in the cytosol. (arm), encoded by ALDH3A2 or ALDH1B1 or ALDH9A1 or ALDH7A1.
- 7.9365e-05 prot_P51648 [extracellular] + pmet_HMR_0456 [cytosol] → glycerate [cytosol] + 2 H+ [cytosol] + NADH [cytosol]. (No1), encoded by ALDH3A2.
- 7.9365e-05 prot_P30837 [extracellular] + pmet_HMR_0456 [cytosol] → glycerate [cytosol] + 2 H+ [cytosol] + NADH [cytosol]. (No2), encoded by ALDH1B1.
- 7.9365e-05 prot_P49189 [extracellular] + pmet_HMR_0456 [cytosol] → glycerate [cytosol] + 2 H+ [cytosol] + NADH [cytosol]. (No3), encoded by ALDH9A1.
- 7.9365e-05 prot_P49419 [extracellular] + pmet_HMR_0456 [cytosol] → glycerate [cytosol] + 2 H+ [cytosol] + NADH [cytosol]. (No4), encoded by ALDH7A1.
- 0.0098155 prot_P14550 [extracellular] + pmet_HMR_0453_REV [cytosol] → glyceraldehyde [cytosol] + H+ [cytosol] + NADPH [cytosol]. (reversible) (No2), encoded by AKR1A1.
- 9.812e-07 prot_P11766 [extracellular] + pmet_HMR_0453_REV [cytosol] → glyceraldehyde [cytosol] + H+ [cytosol] + NADPH [cytosol]. (reversible) (No3), encoded by ADH5.
- 1.1067e-06 prot_O60218 [extracellular] + pmet_HMR_0453_REV [cytosol] → glyceraldehyde [cytosol] + H+ [cytosol] + NADPH [cytosol]. (reversible) (No4), encoded by AKR1B10.
- 4.2735e-05 prot_P14550 [extracellular] + pmet_HMR_0453 [cytosol] → glycerol [cytosol] + NADP+ [cytosol]. (No2), encoded by AKR1A1.
- 5.7774e-08 prot_P11766 [extracellular] + pmet_HMR_0453 [cytosol] → glycerol [cytosol] + NADP+ [cytosol]. (No3), encoded by ADH5.
- 1.5518e-06 prot_O60218 [extracellular] + pmet_HMR_0453 [cytosol] → glycerol [cytosol] + NADP+ [cytosol]. (No4), encoded by AKR1B10.
- DHAP + H2O + 2.8607e-07 prot_P05186 → glycerone + Pi in the extracellular. (No1), encoded by ALPL.
- glycerone + Pi + 2.8607e-07 prot_P05186 → DHAP + H2O in the extracellular. (reversible) (No1), encoded by ALPL.